Valine, leucine and isoleucine biosynthesis - Streptomyces hygroscopicus subsp. jinggangensis 5008
KEGG pathway shy00290
Organism: Streptomyces hygroscopicus subsp. jinggangensis 5008 (Prokaryotes > Bacteria > Actinomycetota > Streptomyces)
Genes are placed on KEGG's reference pathway by orthology. The organism may not use every step.
Class: Metabolism > Amino acid metabolism

## Valine/isoleucine biosynthesis, pyruvate => valine / 2-oxobutanoate => isoleucine (module M00019, complete in this genome)
Step 1: Pyruvate => (S)-2-Acetolactate. (S)-2-Acetolactate + CO2 <=> 2 Pyruvate (R00226, EC 2.2.1.6). Catalysed by acetolactate synthase I/II/III large subunit: SHJG_4268, SHJG_1739, SHJG_6609; acetolactate synthase I/III small subunit: SHJG_6610.
Step 2: (S)-2-Acetolactate <=> 3-Hydroxy-3-methyl-2-oxobutanoic acid (R05071, EC 1.1.1.86). Catalysed by ketol-acid reductoisomerase: SHJG_6611.
Step 3: 3-Hydroxy-3-methyl-2-oxobutanoic acid <=> (R)-2,3-Dihydroxy-3-methylbutanoate. (R)-2,3-Dihydroxy-3-methylbutanoate + NADP+ <=> 3-Hydroxy-3-methyl-2-oxobutanoic acid + NADPH + H+ (R04440, EC 1.1.1.86). Catalysed by ketol-acid reductoisomerase: SHJG_6611.
  Alternative to steps 2-3: (S)-2-Acetolactate => (R)-2,3-Dihydroxy-3-methylbutanoate. (R)-2,3-Dihydroxy-3-methylbutanoate + NADP+ <=> (S)-2-Acetolactate + NADPH + H+ (R04439, EC 1.1.1.86). Catalysed by ketol-acid reductoisomerase: SHJG_6611.
Step 4: (R)-2,3-Dihydroxy-3-methylbutanoate => 3-Methyl-2-oxobutanoic acid. (R)-2,3-Dihydroxy-3-methylbutanoate <=> 3-Methyl-2-oxobutanoic acid + H2O (R04441, EC 4.2.1.9). Catalysed by dihydroxy-acid dehydratase: SHJG_5583.
Step 5: 3-Methyl-2-oxobutanoic acid => L-Valine. L-Valine + 2-Oxoglutarate <=> 3-Methyl-2-oxobutanoic acid + L-Glutamate (R01214, EC 2.6.1.42). Catalysed by branched-chain amino acid aminotransferase: SHJG_6625, SHJG_2967.
Step 6: New starting compound: 2-Oxobutanoate => (S)-2-Aceto-2-hydroxybutanoate. Pyruvate + 2-Oxobutanoate <=> (S)-2-Aceto-2-hydroxybutanoate + CO2 (R08648, EC 2.2.1.6). Catalysed by acetolactate synthase I/II/III large subunit: SHJG_4268, SHJG_1739, SHJG_6609; acetolactate synthase I/III small subunit: SHJG_6610.
Step 7: (S)-2-Aceto-2-hydroxybutanoate <=> (R)-3-Hydroxy-3-methyl-2-oxopentanoate (R05069, EC 1.1.1.86). Catalysed by ketol-acid reductoisomerase: SHJG_6611.
Step 8: (R)-3-Hydroxy-3-methyl-2-oxopentanoate <=> (R)-2,3-Dihydroxy-3-methylpentanoate. (R)-2,3-Dihydroxy-3-methylpentanoate + NADP+ <=> (R)-3-Hydroxy-3-methyl-2-oxopentanoate + NADPH + H+ (R05068, EC 1.1.1.86). Catalysed by ketol-acid reductoisomerase: SHJG_6611.
Step 9: (R)-2,3-Dihydroxy-3-methylpentanoate => (S)-3-Methyl-2-oxopentanoic acid. (R)-2,3-Dihydroxy-3-methylpentanoate <=> (S)-3-Methyl-2-oxopentanoic acid + H2O (R05070, EC 4.2.1.9). Catalysed by dihydroxy-acid dehydratase: SHJG_5583.
Step 10: (S)-3-Methyl-2-oxopentanoic acid => L-Isoleucine. L-Isoleucine + 2-Oxoglutarate <=> (S)-3-Methyl-2-oxopentanoic acid + L-Glutamate (R02199, EC 2.6.1.42). Catalysed by branched-chain amino acid aminotransferase: SHJG_6625, SHJG_2967.

## Leucine biosynthesis, 2-oxoisovalerate => 2-oxoisocaproate (module M00432, complete in this genome)
Step 1: 3-Methyl-2-oxobutanoic acid + Acetyl-CoA => alpha-Isopropylmalate. alpha-Isopropylmalate + CoA <=> Acetyl-CoA + 3-Methyl-2-oxobutanoic acid + H2O (R01213, EC 2.3.3.13). Catalysed by 2-isopropylmalate synthase: SHJG_6632, SHJG_6549, SHJG_4016.
Step 2: alpha-Isopropylmalate <=> (2R,3S)-3-Isopropylmalate. alpha-Isopropylmalate <=> 2-Isopropylmaleate + H2O (R03968, EC 4.2.1.33). Catalysed by 3-isopropylmalate/(R)-2-methylmalate dehydratase large subunit: SHJG_6664; 3-isopropylmalate/(R)-2-methylmalate dehydratase small subunit: SHJG_6665. Then: (2R,3S)-3-Isopropylmalate <=> 2-Isopropylmaleate + H2O (R04001, EC 4.2.1.33). Catalysed by 3-isopropylmalate/(R)-2-methylmalate dehydratase large subunit: SHJG_6664; 3-isopropylmalate/(R)-2-methylmalate dehydratase small subunit: SHJG_6665.
Step 3: (2R,3S)-3-Isopropylmalate => 4-Methyl-2-oxopentanoate. (2R,3S)-3-Isopropylmalate + NAD+ <=> (2S)-2-Isopropyl-3-oxosuccinate + NADH + H+ (R04426, EC 1.1.1.85). Catalysed by 3-isopropylmalate dehydrogenase: SHJG_6624. Then: 4-Methyl-2-oxopentanoate + CO2 <=> (2S)-2-Isopropyl-3-oxosuccinate (R01652). Non-enzymatic.

## Isoleucine biosynthesis, pyruvate => 2-oxobutanoate (module M00535, partly present)
Step 1: Pyruvate => (R)-2-Methylmalate. Reaction R07399. No gene is listed for this step.
Step 2: (R)-2-Methylmalate => 2-Methylmaleate. (R)-2-Methylmalate <=> 2-Methylmaleate + H2O (R03896, EC 4.2.1.35). Catalysed by 3-isopropylmalate/(R)-2-methylmalate dehydratase large subunit: SHJG_6664; 3-isopropylmalate/(R)-2-methylmalate dehydratase small subunit: SHJG_6665.
Step 3: 2-Methylmaleate => D-erythro-3-Methylmalate. 2-Methylmaleate + H2O <=> D-erythro-3-Methylmalate (R03898, EC 4.2.1.35). Catalysed by 3-isopropylmalate/(R)-2-methylmalate dehydratase large subunit: SHJG_6664; 3-isopropylmalate/(R)-2-methylmalate dehydratase small subunit: SHJG_6665.
Step 4: D-erythro-3-Methylmalate => 2-Oxobutanoate. 2-Oxobutanoate + CO2 + NADH + H+ <=> D-erythro-3-Methylmalate + NAD+ (R00994, EC 1.1.1.85). Catalysed by 3-isopropylmalate dehydrogenase: SHJG_6624.

## Further reactions
  L-Threonine => 2-Oxobutanoate. L-Threonine <=> 2-Oxobutanoate + Ammonia (R00996, EC 4.3.1.19). Catalysed by threonine dehydratase: SHJG_6067, SHJG_2146.
  3-Methyl-2-oxobutanoic acid <=> L-Valine. L-Valine + Pyruvate <=> 3-Methyl-2-oxobutanoic acid + L-Alanine (R01215, EC 2.6.1.66). Catalysed by alanine-synthesizing transaminase: SHJG_6087, SHJG_7282.
  L-Leucine <=> 4-Methyl-2-oxopentanoate. L-Leucine + 2-Oxoglutarate <=> 4-Methyl-2-oxopentanoate + L-Glutamate (R01090, EC 2.6.1.42). Catalysed by branched-chain amino acid aminotransferase: SHJG_6625, SHJG_2967.

## Modules complete in this genome
  Valine/isoleucine biosynthesis, pyruvate => valine / 2-oxobutanoate => isoleucine (M00019)
  Isoleucine biosynthesis, threonine => 2-oxobutanoate => isoleucine (M00570)
  Leucine biosynthesis, 2-oxoisovalerate => 2-oxoisocaproate (M00432)
